Thiamine metabolism - Paenibacillus sp. Y412MC10
KEGG pathway gym00730
Organism: Paenibacillus sp. Y412MC10 (Prokaryotes > Bacteria > Bacilli > Paenibacillus)
Derived from the reference map by orthology, which does not show that the pathway is active here.
Class: Metabolism > Metabolism of cofactors and vitamins

## Thiamine salvage pathway, HMP/HET => TMP (module M00899, complete in this genome)
1) 5-(2-Hydroxyethyl)-4-methylthiazole => 4-Methyl-5-(2-phosphooxyethyl)thiazole. ATP + 5-(2-Hydroxyethyl)-4-methylthiazole <=> ADP + 4-Methyl-5-(2-phosphooxyethyl)thiazole (R04448, EC 2.7.1.50). Catalysed by hydroxyethylthiazole kinase: GYMC10_1137.
2) New starting compound: 4-Amino-5-hydroxymethyl-2-methylpyrimidine => 4-Amino-2-methyl-5-(phosphooxymethyl)pyrimidine. ATP + 4-Amino-5-hydroxymethyl-2-methylpyrimidine <=> ADP + 4-Amino-2-methyl-5-(phosphooxymethyl)pyrimidine (R03471, EC 2.7.1.49). Catalysed by hydroxymethylpyrimidine/phosphomethylpyrimidine kinase: GYMC10_1138.
3) 4-Amino-2-methyl-5-(phosphooxymethyl)pyrimidine => 4-Amino-5-hydroxymethyl-2-methylpyrimidine diphosphate. ATP + 4-Amino-2-methyl-5-(phosphooxymethyl)pyrimidine <=> ADP + 4-Amino-5-hydroxymethyl-2-methylpyrimidine diphosphate (R04509, EC 2.7.4.7). Catalysed by hydroxymethylpyrimidine/phosphomethylpyrimidine kinase: GYMC10_1138.
4) 4-Amino-5-hydroxymethyl-2-methylpyrimidine diphosphate + 4-Methyl-5-(2-phosphooxyethyl)thiazole => Thiamin monophosphate. 4-Amino-5-hydroxymethyl-2-methylpyrimidine diphosphate + 4-Methyl-5-(2-phosphooxyethyl)thiazole <=> Diphosphate + Thiamin monophosphate (R03223, EC 2.5.1.3). Catalysed by thiamine-phosphate pyrophosphorylase: GYMC10_1139.

## Further reactions
- Adenylyl-[sulfur-carrier protein] => Thiocarboxy-[sulfur-carrier protein]. [Enzyme]-S-sulfanylcysteine + Adenylyl-[sulfur-carrier protein] + Reduced acceptor <=> AMP + Thiocarboxy-[sulfur-carrier protein] + [Enzyme]-cysteine + Acceptor (R07461, EC 2.8.1.4). Catalysed by tRNA uracil 4-sulfurtransferase: GYMC10_1784.
- 4-Amino-5-hydroxymethyl-2-methylpyrimidine diphosphate + 2-(2-Carboxy-4-methylthiazol-5-yl)ethyl phosphate => Thiamin monophosphate. 4-Amino-5-hydroxymethyl-2-methylpyrimidine diphosphate + 2-(2-Carboxy-4-methylthiazol-5-yl)ethyl phosphate <=> Thiamin monophosphate + Diphosphate + CO2 (R10712, EC 2.5.1.3). Catalysed by thiamine-phosphate pyrophosphorylase: GYMC10_1139.
- Thiamin monophosphate => Thiamine. Thiamin monophosphate + H2O <=> Thiamine + Orthophosphate (R02135, EC 3.1.3.100). Catalysed by ribosome biogenesis GTPase / thiamine phosphate phosphatase: GYMC10_1956, GYMC10_3349, GYMC10_5999.
- Thiamine => Thiamin diphosphate. ATP + Thiamine <=> AMP + Thiamin diphosphate (R00619, EC 2.7.6.2). Catalysed by thiamine pyrophosphokinase: GYMC10_2397.
- Thiamin diphosphate => Thiamin monophosphate. Thiamin diphosphate + H2O <=> Thiamin monophosphate + Orthophosphate (R00615, EC 3.6.1.15, 3.6.1.-). Catalysed by nucleoside-triphosphatase: GYMC10_4490; ribosome biogenesis GTPase / thiamine phosphate phosphatase: GYMC10_1956, GYMC10_3349, GYMC10_5999.
- Thiamin diphosphate => Thiamin triphosphate. Thiamin diphosphate + ADP <=> Thiamin triphosphate + AMP (R11319, EC 2.7.4.3). Catalysed by adenylate kinase: GYMC10_5727.
- Thiamine => 4-Amino-5-hydroxymethyl-2-methylpyrimidine + 5-(2-Hydroxyethyl)-4-methylthiazole. Thiamine + H2O <=> 4-Amino-5-hydroxymethyl-2-methylpyrimidine + 5-(2-Hydroxyethyl)-4-methylthiazole + H+ (R02133, EC 3.5.99.2). Catalysed by thiaminase (transcriptional activator TenA): GYMC10_1136.
- 4-Amino-5-aminomethyl-2-methylpyrimidine => 4-Amino-5-hydroxymethyl-2-methylpyrimidine. 4-Amino-5-aminomethyl-2-methylpyrimidine + H2O <=> 4-Amino-5-hydroxymethyl-2-methylpyrimidine + Ammonia (R09993, EC 3.5.99.2). Catalysed by thiaminase (transcriptional activator TenA): GYMC10_1136.
- D-Glyceraldehyde 3-phosphate + Pyruvate => 1-Deoxy-D-xylulose 5-phosphate. Pyruvate + D-Glyceraldehyde 3-phosphate <=> 1-Deoxy-D-xylulose 5-phosphate + CO2 (R05636, EC 2.2.1.7). Catalysed by 1-deoxy-D-xylulose-5-phosphate synthase: GYMC10_2109.
- [Enzyme]-cysteine + L-Cysteine => [Enzyme]-S-sulfanylcysteine. [Enzyme]-cysteine + L-Cysteine <=> [Enzyme]-S-sulfanylcysteine + L-Alanine (R07460, EC 2.8.1.7). Catalysed by cysteine desulfurase: GYMC10_1590, GYMC10_1783.

## Modules complete in this genome
- Thiamine salvage pathway, HMP/HET => TMP (M00899)
